AGORA2 Jonquetella anthropi E3 33 E1: Fatty acid synthesis
Organism: Jonquetella anthropi E3 33 E1
88 reactions and 6 genes.
Reactions are grouped by the subsystem they have in other AGORA2 strains.

1. Fatty-Acid- Coenzyme A Ligase (Tetradecanoate), EC 6.2.1.3
   ATP + CoA + tetradecanoate (n-C14:0) -> AMP + Diphosphate + Tetradecanoyl-CoA (n-C14:0CoA)  (cytoplasm)
   Genes: GCWU000246_RS06320 or GCWU000246_RS07645 or GCWU000246_RS01080

2. C160 Fatty Acid Activation, EC 6.2.1.3
   ATP + CoA + Hexadecanoate (n-C16:0) -> AMP + Palmitoyl-CoA (n-C16:0CoA) + Diphosphate  (cytoplasm)
   Genes: GCWU000246_RS07645 or GCWU000246_RS01080 or GCWU000246_RS06320

3. Fatty-Acid- Coenzyme A Ligase (Hexadecenoate)
   ATP + CoA + Hexadecenoate (n-C16:1) <-> AMP + Hexadecenoyl-CoA (n-C16:1CoA) + Diphosphate  (cytoplasm)
   Genes: GCWU000246_RS07645 or GCWU000246_RS01080 or GCWU000246_RS06320

4. C180 Fatty Acid Activation, EC 6.2.1.3
   ATP + CoA + octadecanoate (n-C18:0) -> AMP + Diphosphate + Stearoyl-CoA (n-C18:0CoA)  (cytoplasm)
   Genes: GCWU000246_RS07645 or GCWU000246_RS01080 or GCWU000246_RS06320

5. C181 Fatty Acid Activation, EC 6.2.1.3
   ATP + CoA + octadecenoate (n-C18:1) -> AMP + Octadecenoyl-CoA (n-C18:1CoA) + Diphosphate  (cytoplasm)
   Genes: GCWU000246_RS06320 or GCWU000246_RS07645 or GCWU000246_RS01080

6. fatty-acid--CoA ligase (ANTEISO15), EC 6.2.1.3
   ATP + CoA + Fatty acid (Anteiso-C15:0) <-> fa4coa,Anteiso-C15:0 CoA Anteisopentadecanoyl-CoA + AMP + Diphosphate  (cytoplasm)
   Genes: GCWU000246_RS06320 or GCWU000246_RS07645 or GCWU000246_RS01080

7. fatty-acid--CoA ligase (ANTEISO17), EC 6.2.1.3
   ATP + CoA + Fatty acid (Anteiso-C17:0) <-> fa12coa,Anteiso-C17:0 CoA Anteisoheptadecanoyl-CoA + AMP + Diphosphate  (cytoplasm)
   Genes: GCWU000246_RS06320 or GCWU000246_RS07645 or GCWU000246_RS01080

8. fatty-acid--CoA ligase (ISO14), EC 6.2.1.3
   ATP + CoA + Fatty acid (Iso-C14:0) <-> AMP + fa1coa,Iso-C14:0 CoA Isotetradecanoyl-CoA + Diphosphate  (cytoplasm)
   Genes: GCWU000246_RS07645 or GCWU000246_RS01080 or GCWU000246_RS06320

9. fatty-acid--CoA ligase (ISO15), EC 6.2.1.3
   ATP + CoA + Fatty acid (Iso-C15:0) <-> AMP + fa3coa,Iso-C15:0 CoA Isopentadecanoyl-CoA + Diphosphate  (cytoplasm)
   Genes: GCWU000246_RS07645 or GCWU000246_RS01080 or GCWU000246_RS06320

10. fatty-acid--CoA ligase (ISO16), EC 6.2.1.3
   ATP + CoA + Fatty acid (iso-C16:0) <-> AMP + fa6coa,Iso-C16:0 CoA Isohexadecanoyl-CoA + Diphosphate  (cytoplasm)
   Genes: GCWU000246_RS07645 or GCWU000246_RS01080 or GCWU000246_RS06320

11. fatty-acid--CoA ligase (ISO17), EC 6.2.1.3
   ATP + CoA + Fatty acid (Iso-C17:0) <-> AMP + fa11coa, Iso-C17:0 CoA Isoheptadecanoyl-CoA + Diphosphate  (cytoplasm)
   Genes: GCWU000246_RS01080 or GCWU000246_RS07645 or GCWU000246_RS06320

12. 10-methyl-3-hydroxy-dodecanoyl-ACP hydro-lyase, EC 4.2.1.59
   10-methyl-3-hydroxy-dodecanoyl-ACP -> 10-methyl-trans-dodec-2-enoyl-ACP + H2O  (cytoplasm)

13. 10mtddec2eACP[c][e]:nad[c]P+ oxidoreductase (A-specific), EC 1.3.1.10
   10-methyl-trans-dodec-2-enoyl-ACP + H+ + NADPH -> 10-methyl-dodecanoyl-ACP + NADP+  (cytoplasm)

14. 10-methyl-dodecanoyl-ACPmalonyl-[acyl-carrier-protein] C-acyltransferase (decarboxylating), EC 2.3.1.41
   10-methyl-dodecanoyl-ACP + H+ + Malonyl-[acyl-carrier protein] -> 12-methyl-3-oxo-tetra-decanoyl-ACP + acyl carrier protein + CO2  (cytoplasm)
   Genes: GCWU000246_RS07005 and GCWU000246_RS02460

15. 12-methyl-3-oxo-tetra-decanoyl-ACPNADP+ oxidoreductase, EC 1.1.1.100
   12-methyl-3-oxo-tetra-decanoyl-ACP + H+ + NADPH <-> 12-methyl-3-hydroxy-tetra-decanoyl-ACP + NADP+  (cytoplasm)
   Genes: GCWU000246_RS02450

16. 12-methyl-3-hydroxy-tetra-decanoyl-ACP hydro-lyase, EC 4.2.1.59
   12-methyl-3-hydroxy-tetra-decanoyl-ACP -> 12-methyl-trans-tetra-dec-2-enoyl-ACP + H2O  (cytoplasm)

17. 12mtmrs2eACP[c][e]:nad[c]P+ oxidoreductase (A-specific), EC 1.3.1.10
   12-methyl-trans-tetra-dec-2-enoyl-ACP + H+ + NADPH -> 12-methyl-tetra-decanoyl-ACP + NADP+  (cytoplasm)

18. 12-methyl-tetra-decanoyl-ACPmalonyl-[acyl-carrier-protein] C-acyltransferase (decarboxylating), EC 2.3.1.41
   12-methyl-tetra-decanoyl-ACP + H+ + Malonyl-[acyl-carrier protein] -> 14-methyl-3-oxo-hexa-decanoyl-ACP + acyl carrier protein + CO2  (cytoplasm)
   Genes: GCWU000246_RS07005 and GCWU000246_RS02460

19. 14-methyl-3-oxo-hexa-decanoyl-ACPNADP+ oxidoreductase, EC 1.1.1.100
   14-methyl-3-oxo-hexa-decanoyl-ACP + H+ + NADPH <-> 14-methyl-3-hydroxy-hexa-decanoyl-ACP + NADP+  (cytoplasm)
   Genes: GCWU000246_RS02450

20. 14-methyl-3-hydroxy-hexa-decanoyl-ACP hydro-lyase, EC 4.2.1.59
   14-methyl-3-hydroxy-hexa-decanoyl-ACP -> 14-methyl-trans-hexa-dec-2-enoyl-ACP + H2O  (cytoplasm)

21. 14mtpalm2eACP[c][e]:nad[c]P+ oxidoreductase (A-specific), EC 1.3.1.10
   14-methyl-trans-hexa-dec-2-enoyl-ACP + H+ + NADPH -> 14-methyl-hexa-decanoyl-ACP + NADP+  (cytoplasm)

22. Fatty-acyl-ACP synthase (n-C14:0ACP), reversed
   acyl carrier protein + CO2 + H2O + Myristoyl-ACP (n-C14:0ACP) + 2 NADP+ -> Dodecanoyl-ACP (n-C12:0ACP) + 3 H+ + Malonyl-[acyl-carrier protein] + 2 NADPH  (cytoplasm)

23. 3-oxoacyl-[acyl-carrier-protein] synthase (n-C14:0), EC 2.3.1.41
   Dodecanoyl-ACP (n-C12:0ACP) + H+ + Malonyl-[acyl-carrier protein] -> 3-Oxotetradecanoyl-[acyl-carrier protein] + acyl carrier protein + CO2  (cytoplasm)
   Genes: GCWU000246_RS07005 and GCWU000246_RS02460

24. 3-oxoacyl-[acyl-carrier-protein] reductase (n-C14:0), EC 1.1.1.100
   3-Oxotetradecanoyl-[acyl-carrier protein] + H+ + NADPH <-> (R)-3-Hydroxytetradecanoyl-[acyl-carrier protein] + NADP+  (cytoplasm)
   Genes: GCWU000246_RS02450

25. 3-oxoacyl-[acyl-carrier-protein] synthase (n-C10:0), EC 2.3.1.41
   H+ + Malonyl-[acyl-carrier protein] + Octanoyl-ACP (n-C8:0ACP) -> 3-Oxodecanoyl-[acyl-carrier protein] + acyl carrier protein + CO2  (cytoplasm)
   Genes: GCWU000246_RS02460 and GCWU000246_RS07005

26. 3-oxoacyl-[acyl-carrier-protein] reductase (n-C10:0), EC 1.1.1.100
   3-Oxodecanoyl-[acyl-carrier protein] + H+ + NADPH <-> (R)-3-Hydroxydecanoyl-[acyl-carrier protein] + NADP+  (cytoplasm)
   Genes: GCWU000246_RS02450

27. 10-methyl-undecanoyl-ACPmalonyl-[acyl-carrier-protein] C-acyltransferase (decarboxylating), EC 2.3.1.41
   10-methyl-undecanoyl-ACP + H+ + Malonyl-[acyl-carrier protein] -> 12-methyl-3-oxo-tridecanoyl-ACP + acyl carrier protein + CO2  (cytoplasm)
   Genes: GCWU000246_RS07005 and GCWU000246_RS02460

28. 12-methyl-3-oxo-tridecanoyl-ACPNADP+ oxidoreductase, EC 1.1.1.100
   12-methyl-3-oxo-tridecanoyl-ACP + H+ + NADPH <-> 12-methyl-3-hydroxy-tridecanoyl-ACP + NADP+  (cytoplasm)
   Genes: GCWU000246_RS02450

29. 11-methyl-dodecanoyl-ACPmalonyl-[acyl-carrier-protein] C-acyltransferase (decarboxylating), EC 2.3.1.41
   11-methyl-dodecanoyl-ACP + H+ + Malonyl-[acyl-carrier protein] -> 13-methyl-3-oxo-tetra-decanoyl-ACP + acyl carrier protein + CO2  (cytoplasm)
   Genes: GCWU000246_RS07005 and GCWU000246_RS02460

30. 13-methyl-3-oxo-tetra-decanoyl-ACPNADP+ oxidoreductase, EC 1.1.1.100
   13-methyl-3-oxo-tetra-decanoyl-ACP + H+ + NADPH <-> 13-methyl-3-hydroxy-tetra-decanoyl-ACP + NADP+  (cytoplasm)
   Genes: GCWU000246_RS02450

31. 13-methyl-3-hydroxy-tetra-decanoyl-ACP hydro-lyase, EC 4.2.1.59
   13-methyl-3-hydroxy-tetra-decanoyl-ACP -> 13-methyl-trans-tetra-dec-2-enoyl-ACP + H2O  (cytoplasm)

32. 13mtmrs2eACP[c][e]:nad[c]P+ oxidoreductase (A-specific), EC 1.3.1.10
   13-methyl-trans-tetra-dec-2-enoyl-ACP + H+ + NADPH -> 13-methyl-tetra-decanoyl-ACP + NADP+  (cytoplasm)

33. 13-methyl-tetra-decanoyl-ACPmalonyl-[acyl-carrier-protein] C-acyltransferase (decarboxylating), EC 2.3.1.41
   13-methyl-tetra-decanoyl-ACP + H+ + Malonyl-[acyl-carrier protein] -> 15-methyl-3-oxo-hexa-decanoyl-ACP + acyl carrier protein + CO2  (cytoplasm)
   Genes: GCWU000246_RS02460 and GCWU000246_RS07005

34. 15-methyl-3-oxo-hexa-decanoyl-ACPNADP+ oxidoreductase, EC 1.1.1.100
   15-methyl-3-oxo-hexa-decanoyl-ACP + H+ + NADPH <-> 15-methyl-3-hydroxy-hexa-decanoyl-ACP + NADP+  (cytoplasm)
   Genes: GCWU000246_RS02450

35. 15-methyl-3-hydroxy-hexa-decanoyl-ACP hydro-lyase, EC 4.2.1.59
   15-methyl-3-hydroxy-hexa-decanoyl-ACP -> 15-methyl-trans-hexa-dec-2-enoyl-ACP + H2O  (cytoplasm)

36. 15mtpalm2eACP[c][e]:nad[c]P+ oxidoreductase (A-specific), EC 1.3.1.10
   15-methyl-trans-hexa-dec-2-enoyl-ACP + H+ + NADPH -> 15-methyl-hexa-decanoyl-ACP + NADP+  (cytoplasm)

37. 3-oxoacyl-[acyl-carrier-protein] synthase (n-C12:0), EC 2.3.1.41
   Decanoyl-ACP (n-C10:0ACP) + H+ + Malonyl-[acyl-carrier protein] -> 3-Oxododecanoyl-[acyl-carrier protein] + acyl carrier protein + CO2  (cytoplasm)
   Genes: GCWU000246_RS02460 and GCWU000246_RS07005

38. 3-oxoacyl-[acyl-carrier-protein] reductase (n-C12:0), EC 1.1.1.100
   3-Oxododecanoyl-[acyl-carrier protein] + H+ + NADPH <-> (R)-3-Hydroxydodecanoyl-[acyl-carrier protein] + NADP+  (cytoplasm)
   Genes: GCWU000246_RS02450

39. 12-methyl-tridecanoyl-ACPmalonyl-[acyl-carrier-protein] C-acyltransferase (decarboxylating), EC 2.3.1.41
   12-methyl-tridecanoyl-ACP + H+ + Malonyl-[acyl-carrier protein] -> 14-methyl-3-oxo-pentadecanoyl-ACP + acyl carrier protein + CO2  (cytoplasm)
   Genes: GCWU000246_RS07005 and GCWU000246_RS02460

40. 14-methyl-3-oxo-pentadecanoyl-ACPNADP+ oxidoreductase, EC 1.1.1.100
   14-methyl-3-oxo-pentadecanoyl-ACP + H+ + NADPH <-> 14-methyl-3-hydroxy-pentadecanoyl-ACP + NADP+  (cytoplasm)
   Genes: GCWU000246_RS02450

41. 3-oxoacyl-[acyl-carrier-protein] synthase (n-C16:0), EC 2.3.1.41
   H+ + Malonyl-[acyl-carrier protein] + Myristoyl-ACP (n-C14:0ACP) -> 3-Oxohexadecanoyl-[acyl-carrier protein] + acyl carrier protein + CO2  (cytoplasm)
   Genes: GCWU000246_RS02460 and GCWU000246_RS07005

42. 3-oxoacyl-[acyl-carrier-protein] reductase (n-C16:0), EC 1.1.1.100
   3-Oxohexadecanoyl-[acyl-carrier protein] + H+ + NADPH <-> R-3-hydroxypalmitoyl-[acyl-carrier protein] + NADP+  (cytoplasm)
   Genes: GCWU000246_RS02450

43. 3-oxoacyl-[acyl-carrier-protein] synthase (n-C18:0), EC 2.3.1.41
   H+ + Malonyl-[acyl-carrier protein] + Palmitoyl-ACP (n-C16:0ACP) -> 3-Oxooctadecanoyl-[acyl-carrier protein] + acyl carrier protein + CO2  (cytoplasm)
   Genes: GCWU000246_RS07005 and GCWU000246_RS02460

44. 3-oxoacyl-[acyl-carrier-protein] reductase (n-C18:0), EC 1.1.1.100
   3-Oxooctadecanoyl-[acyl-carrier protein] + H+ + NADPH <-> (R)-3-Hydroxyoctadecanoyl-[acyl-carrier protein] + NADP+  (cytoplasm)
   Genes: GCWU000246_RS02450

45. 2-methylpropionyl-ACPmalonyl-[acyl-carrier-protein] C-acyltransferase (decarboxylating), EC 2.3.1.41
   2-methylpropionyl-ACP,isobutyryl-ACP + H+ + Malonyl-[acyl-carrier protein] -> 4-methyl-3-oxo-pentanoyl-ACP + acyl carrier protein + CO2  (cytoplasm)
   Genes: GCWU000246_RS07005 and GCWU000246_RS02460

46. 4-methyl-3-oxo-pentanoyl-ACPNADP+ oxidoreductase, EC 1.1.1.100
   4-methyl-3-oxo-pentanoyl-ACP + H+ + NADPH <-> 4-methyl-3-hydroxy-pentanoyl-ACP + NADP+  (cytoplasm)
   Genes: GCWU000246_RS02450

47. 3-methylbutanoyl-ACPmalonyl-[acyl-carrier-protein] C-acyltransferase (decarboxylating), EC 2.3.1.41
   3-methylbutanoyl-ACP,isovaleryl-ACP + H+ + Malonyl-[acyl-carrier protein] -> 5-methyl-3-oxo-hexanoyl-ACP + acyl carrier protein + CO2  (cytoplasm)
   Genes: GCWU000246_RS02460 and GCWU000246_RS07005

48. 5-methyl-3-oxo-hexanoyl-ACPNADP+ oxidoreductase, EC 1.1.1.100
   5-methyl-3-oxo-hexanoyl-ACP + H+ + NADPH <-> 5-methyl-3-hydroxy-hexanoyl-ACP + NADP+  (cytoplasm)
   Genes: GCWU000246_RS02450

49. 5-methyl-3-hydroxy-hexanoyl-ACP hydro-lyase, EC 4.2.1.59
   5-methyl-3-hydroxy-hexanoyl-ACP -> 5-methyl-trans-hex-2-enoyl-ACP + H2O  (cytoplasm)

50. 5mthex2eACP[c][e]:nad[c]P+ oxidoreductase (A-specific), EC 1.3.1.10
   5-methyl-trans-hex-2-enoyl-ACP + H+ + NADPH -> 5-methyl-hexanoyl-ACP + NADP+  (cytoplasm)

51. 5-methyl-hexanoyl-ACPmalonyl-[acyl-carrier-protein] C-acyltransferase (decarboxylating), EC 2.3.1.41
   5-methyl-hexanoyl-ACP + H+ + Malonyl-[acyl-carrier protein] -> 7-methyl-3-oxo-octanoyl-ACP + acyl carrier protein + CO2  (cytoplasm)
   Genes: GCWU000246_RS02460 and GCWU000246_RS07005

52. 7-methyl-3-oxo-octanoyl-ACPNADP+ oxidoreductase, EC 1.1.1.100
   7-methyl-3-oxo-octanoyl-ACP + H+ + NADPH <-> 7-methyl-3-hydroxy-octanoyl-ACP + NADP+  (cytoplasm)
   Genes: GCWU000246_RS02450

53. 7-methyl-3-hydroxy-octanoyl-ACP hydro-lyase, EC 4.2.1.59
   7-methyl-3-hydroxy-octanoyl-ACP -> 7-methyl-trans-oct-2-enoyl-ACP + H2O  (cytoplasm)

54. 7mtoct2eACP[c][e]:nad[c]P+ oxidoreductase (A-specific), EC 1.3.1.10
   7-methyl-trans-oct-2-enoyl-ACP + H+ + NADPH -> 7-methyl-octanoyl-ACP + NADP+  (cytoplasm)

55. 7-methyl-octanoyl-ACPmalonyl-[acyl-carrier-protein] C-acyltransferase (decarboxylating), EC 2.3.1.41
   7-methyl-octanoyl-ACP + H+ + Malonyl-[acyl-carrier protein] -> 9-methyl-3-oxo-decanoyl-ACP + acyl carrier protein + CO2  (cytoplasm)
   Genes: GCWU000246_RS07005 and GCWU000246_RS02460

56. 9-methyl-3-oxo-decanoyl-ACPNADP+ oxidoreductase, EC 1.1.1.100
   9-methyl-3-oxo-decanoyl-ACP + H+ + NADPH <-> 9-methyl-3-hydroxy-decanoyl-ACP + NADP+  (cytoplasm)
   Genes: GCWU000246_RS02450

57. 9-methyl-3-hydroxy-decanoyl-ACP hydro-lyase, EC 4.2.1.59
   9-methyl-3-hydroxy-decanoyl-ACP -> 9-methyl-trans-dec-2-enoyl-ACP + H2O  (cytoplasm)

58. 9mtdec2eACP[c][e]:nad[c]P+ oxidoreductase (A-specific, EC 1.3.1.10
   9-methyl-trans-dec-2-enoyl-ACP + H+ + NADPH -> 9-methyl-decanoyl-ACP + NADP+  (cytoplasm)

59. 9-methyl-decanoyl-ACPmalonyl-[acyl-carrier-protein] C-acyltransferase (decarboxylating), EC 2.3.1.41
   9-methyl-decanoyl-ACP + H+ + Malonyl-[acyl-carrier protein] -> 11-methyl-3-oxo-dodecanoyl-ACP + acyl carrier protein + CO2  (cytoplasm)
   Genes: GCWU000246_RS07005 and GCWU000246_RS02460

60. 11-methyl-3-oxo-dodecanoyl-ACPNADP+ oxidoreductase, EC 1.1.1.100
   11-methyl-3-oxo-dodecanoyl-ACP + H+ + NADPH <-> 11-methyl-3-hydroxy-dodecanoyl-ACP + NADP+  (cytoplasm)
   Genes: GCWU000246_RS02450

61. 11-methyl-3-hydroxy-dodecanoyl-ACP hydro-lyase, EC 4.2.1.59
   11-methyl-3-hydroxy-dodecanoyl-ACP -> 11-methyl-trans-dodec-2-enoyl-ACP + H2O  (cytoplasm)

62. 11mtddec2eACP[c][e]:nad[c]P+ oxidoreductase (A-specific), EC 1.3.1.10
   11-methyl-trans-dodec-2-enoyl-ACP + H+ + NADPH -> 11-methyl-dodecanoyl-ACP + NADP+  (cytoplasm)

63. 4-methyl-3-oxo-hexanoyl-ACPmalonyl-[acyl-carrier-protein] C-acyltransferase (decarboxylating), EC 2.3.1.41
   2-methylbutanoyl-ACP,2-methylbutyryl-ACP + H+ + Malonyl-[acyl-carrier protein] -> 4-methyl-3-oxo-hexanoyl-ACP + acyl carrier protein + CO2  (cytoplasm)
   Genes: GCWU000246_RS02460 and GCWU000246_RS07005

64. 4-methyl-3-oxo-hexanoyl-ACPNADP+ oxidoreductase, EC 1.1.1.100
   4-methyl-3-oxo-hexanoyl-ACP + H+ + NADPH <-> 4-methyl-3-hydroxy-hexanoyl-ACP + NADP+  (cytoplasm)
   Genes: GCWU000246_RS02450

65. 4-methyl-3-hydroxy-hexanoyl-ACP hydro-lyase, EC 4.2.1.59
   4-methyl-3-hydroxy-hexanoyl-ACP -> 4-methyl-trans-hex-2-enoyl-ACP + H2O  (cytoplasm)

66. 4mthex2eACP[c][e]:nad[c]P+ oxidoreductase (A-specific), EC 1.3.1.10
   4-methyl-trans-hex-2-enoyl-ACP + H+ + NADPH -> 4-methyl-hexanoyl-ACP + NADP+  (cytoplasm)

67. 4-methyl-hexanoyl-ACPmalonyl-[acyl-carrier-protein] C-acyltransferase (decarboxylating), EC 2.3.1.41
   4-methyl-hexanoyl-ACP + H+ + Malonyl-[acyl-carrier protein] -> 6-methyl-3-oxo-octanoyl-ACP + acyl carrier protein + CO2  (cytoplasm)
   Genes: GCWU000246_RS07005 and GCWU000246_RS02460

68. 6-methyl-3-oxo-octanoyl-ACPNADP+ oxidoreductase, EC 1.1.1.100
   6-methyl-3-oxo-octanoyl-ACP + H+ + NADPH <-> 6-methyl-3-hydroxy-octanoyl-ACP + NADP+  (cytoplasm)
   Genes: GCWU000246_RS02450

69. 6-methyl-3-hydroxy-octanoyl-ACP hydro-lyase, EC 4.2.1.59
   6-methyl-3-hydroxy-octanoyl-ACP -> 6-methyl-trans-oct-2-enoyl-ACP + H2O  (cytoplasm)

70. 6mtoct2eACP[c][e]:nad[c]P+ oxidoreductase (A-specific), EC 1.3.1.10
   6-methyl-trans-oct-2-enoyl-ACP + H+ + NADPH -> 6-methyl-octanoyl-ACP + NADP+  (cytoplasm)

71. 6-methyl-octanoyl-ACPmalonyl-[acyl-carrier-protein] C-acyltransferase (decarboxylating), EC 2.3.1.41
   6-methyl-octanoyl-ACP + H+ + Malonyl-[acyl-carrier protein] -> 8-methyl-3-oxo-decanoyl-ACP + acyl carrier protein + CO2  (cytoplasm)
   Genes: GCWU000246_RS02460 and GCWU000246_RS07005

72. 8-methyl-3-oxo-decanoyl-ACPNADP+ oxidoreductase, EC 1.1.1.100
   8-methyl-3-oxo-decanoyl-ACP + H+ + NADPH <-> 8-methyl-3-hydroxy-decanoyl-ACP + NADP+  (cytoplasm)
   Genes: GCWU000246_RS02450

73. 8-methyl-3-hydroxy-decanoyl-ACP hydro-lyase, EC 4.2.1.59
   8-methyl-3-hydroxy-decanoyl-ACP -> 8-methyl-trans-dec-2-enoyl-ACP + H2O  (cytoplasm)

74. 8mtdec2eACP[c][e]:nad[c]P+ oxidoreductase (A-specific), EC 1.3.1.10
   8-methyl-trans-dec-2-enoyl-ACP + H+ + NADPH -> 8-methyl-decanoyl-ACP + NADP+  (cytoplasm)

75. 8-methyl-decanoyl-ACPmalonyl-[acyl-carrier-protein] C-acyltransferase (decarboxylating), EC 2.3.1.41
   8-methyl-decanoyl-ACP + H+ + Malonyl-[acyl-carrier protein] -> 10-methyl-3-oxo-dodecanoyl-ACP + acyl carrier protein + CO2  (cytoplasm)
   Genes: GCWU000246_RS07005 and GCWU000246_RS02460

76. 10-methyl-3-oxo-dodecanoyl-ACPNADP+ oxidoreductase, EC 1.1.1.100
   10-methyl-3-oxo-dodecanoyl-ACP + H+ + NADPH <-> 10-methyl-3-hydroxy-dodecanoyl-ACP + NADP+  (cytoplasm)
   Genes: GCWU000246_RS02450

77. 4-methyl-pentanoyl-ACPmalonyl-[acyl-carrier-protein] C-acyltransferase (decarboxylating), EC 2.3.1.41
   4-methyl-pentanoyl-ACP + H+ + Malonyl-[acyl-carrier protein] -> 6-methyl-3-oxo-heptanoyl-ACP + acyl carrier protein + CO2  (cytoplasm)
   Genes: GCWU000246_RS02460 and GCWU000246_RS07005

78. 6-methyl-3-oxo-heptanoyl-ACPNADP+ oxidoreductase, EC 1.1.1.100
   6-methyl-3-oxo-heptanoyl-ACP + H+ + NADPH <-> 6-methyl-3-hydroxy-heptanoyl-ACP + NADP+  (cytoplasm)
   Genes: GCWU000246_RS02450

79. 3-oxoacyl-[acyl-carrier-protein] synthase (n-C6:0), EC 2.3.1.41
   Butyryl-ACP (n-C4:0ACP) + H+ + Malonyl-[acyl-carrier protein] -> 3-Oxohexanoyl-[acyl-carrier protein] + acyl carrier protein + CO2  (cytoplasm)
   Genes: GCWU000246_RS07005 and GCWU000246_RS02460

80. 3-oxoacyl-[acyl-carrier-protein] reductase (n-C6:0), EC 1.1.1.100
   3-Oxohexanoyl-[acyl-carrier protein] + H+ + NADPH <-> (R)-3-Hydroxyhexanoyl-[acyl-carrier protein] + NADP+  (cytoplasm)
   Genes: GCWU000246_RS02450

81. 6-methyl-heptanoyl-ACPmalonyl-[acyl-carrier-protein] C-acyltransferase (decarboxylating), EC 2.3.1.41
   6-methyl-heptanoyl-ACP + H+ + Malonyl-[acyl-carrier protein] -> 8-methyl-3-oxo-nonanoyl-ACP + acyl carrier protein + CO2  (cytoplasm)
   Genes: GCWU000246_RS07005 and GCWU000246_RS02460

82. 8-methyl-3-oxo-nonanoyl-ACPNADP+ oxidoreductase, EC 1.1.1.100
   8-methyl-3-oxo-nonanoyl-ACP + H+ + NADPH <-> 8-methyl-3-hydroxy-nonanoyl-ACP + NADP+  (cytoplasm)
   Genes: GCWU000246_RS02450

83. 3-oxoacyl-[acyl-carrier-protein] synthase (n-C8:0), EC 2.3.1.41
   H+ + Hexanoyl-ACP (n-C6:0ACP) + Malonyl-[acyl-carrier protein] -> 3-Oxooctanoyl-[acyl-carrier protein] + acyl carrier protein + CO2  (cytoplasm)
   Genes: GCWU000246_RS07005 and GCWU000246_RS02460

84. 3-oxoacyl-[acyl-carrier-protein] reductase (n-C8:0), EC 1.1.1.100
   3-Oxooctanoyl-[acyl-carrier protein] + H+ + NADPH <-> (R)-3-Hydroxyoctanoyl-[acyl-carrier protein] + NADP+  (cytoplasm)
   Genes: GCWU000246_RS02450

85. 8-methyl-nonanoyl-ACPmalonyl-[acyl-carrier-protein] C-acyltransferase (decarboxylating), EC 2.3.1.41
   8-methyl-nonanoyl-ACP + H+ + Malonyl-[acyl-carrier protein] -> 10-methyl-3-oxo-undecanoyl-ACP + acyl carrier protein + CO2  (cytoplasm)
   Genes: GCWU000246_RS02460 and GCWU000246_RS07005

86. 10-methyl-3-oxo-undecanoyl-ACPNADP+ oxidoreductase, EC 1.1.1.100
   10-methyl-3-oxo-undecanoyl-ACP + H+ + NADPH <-> 10-methyl-3-hydroxy-undecanoyl-ACP + NADP+  (cytoplasm)
   Genes: GCWU000246_RS02450

87. beta-ketoacyl-ACP synthase, EC 2.3.1.41
   Acetyl-ACP + H+ + Malonyl-[acyl-carrier protein] -> acyl carrier protein + Acetoacetyl-ACP + CO2  (cytoplasm)
   Genes: GCWU000246_RS07005 and GCWU000246_RS02460

88. 3-oxoacyl-[acyl-carrier-protein] reductase (n-C4:0), EC 1.1.1.100
   Acetoacetyl-ACP + H+ + NADPH <-> (3R)-3-Hydroxyacyl-[acyl-carrier protein] + NADP+  (cytoplasm)
   Genes: GCWU000246_RS02450